HBEC_with_HMPV_VBOF (MSBIDynamics/HMPV-Host-VBOF): Steroid Metabolism
Organism: Homo sapiens
23 reactions and 17 genes.
The model file names no subsystems; reactions are grouped by the subsystem or pathway that their identifiers have in BiGG, VMH, KEGG or MetaCyc, so a group may be only a fragment of its pathway.

reaction | equation | compartment | EC | gene rule | PMID
HSD17B7r: Testicular 17-beta-hydroxysteroid dehydrogenase | Estrone cytosol + H+ + NADPH -> Estradiol c + NADP+ | endoplasmic reticulum | 1.1.1.51, 1.1.1.62 | HSD17B7 | -
P4501B1r: Cytochrome P450 1B1 | Estradiol c + H+ + NADPH + O2 -> H2O + 4,17 dihydroxy estradiol + NADP+ | endoplasmic reticulum | - | CYP1B1 | -
UGT1A6r: UDP-glucuronosyltransferase 1-10 precursor, microsomal | Estradiol c + UDP-D-glucuronate -> 17beta-estradiol 3-glucosiduronic acid + UDP | endoplasmic reticulum | 2.4.1.17 | UGT1A8 or UGT1A10 | -
HSD17B8r: 17-beta-hydroxysteroid dehydrogenase | Estrone cytosol + H+ + NADH -> Estradiol c + NAD+ | endoplasmic reticulum | 1.1.1.51, 1.1.1.62 | HSD17B2 | -
HSD11B1r: 11-beta-hydroxysteroid dehydrogenase type 1 | Cortsn r + H+ + NADPH <-> Crtsl c + NADP+ | endoplasmic reticulum | 1.1.1.146 | HSD11B1 or HSD11B1 | -
HSD11B2r: 11-beta-hydroxysteroid dehydrogenase type 2 | Cortsn r + H+ + NADH <-> Crtsl c + NAD+ | endoplasmic reticulum | 1.1.1.146 | HSD11B2 | -
UGT1A10r: UDP-glucuronosyltransferase 1-10 precursor, microsomal | Bilirubin cytosol + 2 H+ + UDP-D-glucuronate <-> Bilirubin monoglucuronide + UDP | endoplasmic reticulum | 2.4.1.17 | UGT1A8 | -
UGT1A1r: UDP-glucuronosyltransferase 1-10 precursor, microsomal | Estrone cytosol + UDP-D-glucuronate -> Estrone 3-glucosiduronic acid + UDP | endoplasmic reticulum | 2.4.1.17 | UGT1A8 or UGT1A10 | -
UGT1A2r: UDP-glucuronosyltransferase 1-10 precursor, microsomal | Bilirubin cytosol + 2 UDP-D-glucuronate -> Bilirubin beta-diglucuronide + 2 UDP | endoplasmic reticulum | 2.4.1.95 | UGT1A8 or UGT1A10 | -
UGT1A9r: UDP-glucuronosyltransferase 1-10 precursor, microsomal | 5alpha-Dihydrotestosterone + UDP-D-glucuronate -> 5alpha-Dihydrotestosterone glucuronide + UDP | endoplasmic reticulum | - | UGT2B28 | -
CHSTEROLSULT: Steroid sulfotransferase | Chsterol c + 3'-Phosphoadenylyl sulfate -> Cholesterol sulfate + H+ + Adenosine 3',5'-bisphosphate | cytosol | 2.8.2.2 | SULT2B1 | -
STS3: Steryl-sulfatase | Cholesterol sulfate + H2O -> Chsterol c + H+ + Sulfate | cytosol | 3.1.6.2 | STS | -
DHEASULT: Dehydroepiandrosterone sulfotransferase | Dehydroepiandrosterone + 3'-Phosphoadenylyl sulfate -> Dehydroepiandrosterone sulfate + H+ + Adenosine 3',5'-bisphosphate | cytosol | 2.8.2.15, 2.8.2.2 | SULT2A1 or SULT1E1 | -
STS1: Steryl-sulfatase | Dehydroepiandrosterone sulfate + H2O -> Dehydroepiandrosterone + H+ + Sulfate | cytosol | 3.1.6.2 | STS | -
ESTSULT: Estrogen sulfotransferase | Estrone cytosol + 3'-Phosphoadenylyl sulfate -> Estrone 3-sulfate + H+ + Adenosine 3',5'-bisphosphate | cytosol | 2.8.2.4 | SULT1E1 or SULT1A1 or SULT1A1 or SULT1A1 or SULT1A1 or SULT1A1 | -
STS2: Steryl-sulfatase | Estrone 3-sulfate + H2O -> Estrone cytosol + H+ + Sulfate | cytosol | 3.1.6.2 | STS | -
HSD17B1: Testicular 17-beta-hydroxysteroid dehydrogenase | Estrone cytosol + H+ + NADPH <-> Estradiol c + NADP+ | cytosol | 1.1.1.51, 1.1.1.62 | HSD17B1 or HSD17B8 | -
HSD17B9r: 17-beta-hydroxysteroid dehydrogenase (type 7) | Andrstrn c + H+ + NADPH + 1.5 O2 -> 16alpha-hydroxydehydroepiandrosterone + 2 H2O + NADP+ | endoplasmic reticulum | - | HSD17B7 | -
HSD3B3r: 3 beta-hydroxysteroid dehydrogenase type 1 | 16alpha-hydroxydehydroepiandrosterone + H+ + NADPH -> 5alpha-androstane-3,17-dione + H2O + NADP+ | endoplasmic reticulum | - | HSD3B2 | -
HSD3A1r: 3 alpha-hydroxysteroid dehydrogenase (type 3) | 5alpha-androstane-3,17-dione + H+ + NADH <-> Andrstrn c + NAD+ | endoplasmic reticulum | 1.1.1.50 | AKR1C4 | -
HSD3A2r: 3 alpha-hydroxysteroid dehydrogenase (type 3) | 5alpha-androstane-3,17-dione + H+ + NADPH <-> Andrstrn c + NADP+ | endoplasmic reticulum | 1.1.1.50 | AKR1C4 | -
PRGNLONESULT: Steroid sulfotransferase | 3'-Phosphoadenylyl sulfate + Prgnlone c -> H+ + Adenosine 3',5'-bisphosphate + Pregnenolone sulfate | cytosol | 2.8.2.2 | SULT2B1 or SULT2A1 | -
STS4: Steryl-sulfatase | H2O + Pregnenolone sulfate -> H+ + Prgnlone c + Sulfate | cytosol | 3.1.6.2 | STS | -